# Alanine, aspartate and glutamate metabolism - Helicobacter pylori 52
KEGG pathway hpz00250
Organism: Helicobacter pylori 52 (Prokaryotes > Bacteria > Campylobacterota > Helicobacter)
The steps and any description are KEGG's general ones. This genome's genes are matched to them by orthology.
Class: Metabolism > Amino acid metabolism

[Reactions]
- L-Glutamate <=> Ammonia + 2-Oxoglutarate. L-Glutamate + NADP+ + H2O <=> 2-Oxoglutarate + Ammonia + NADPH + H+ (R00248, EC 1.4.1.4). Catalysed by glutamate dehydrogenase (NADP+): gdhA (HPKB_1003).
- L-Glutamate => L-Glutamine. ATP + L-Glutamate + Ammonia <=> ADP + Orthophosphate + L-Glutamine (R00253, EC 6.3.1.2). Catalysed by glutamine synthetase: HPKB_0829.
- L-Glutamine => Ammonia + L-Glutamate. L-Glutamine + H2O <=> L-Glutamate + Ammonia (R00256, EC 6.3.5.5). Catalysed by carbamoyl-phosphate synthase large subunit: carB (HPKB_0887); carbamoyl-phosphate synthase small subunit: carA (HPKB_1173).
- L-Glutamine => Carbamoyl phosphate. 2 ATP + L-Glutamine + HCO3- + H2O <=> 2 ADP + Orthophosphate + L-Glutamate + Carbamoyl phosphate (R00575, EC 6.3.5.5). Catalysed by carbamoyl-phosphate synthase large subunit: carB; carbamoyl-phosphate synthase small subunit: carA.
- L-Glutamine => D-Glucosamine 6-phosphate. L-Glutamine + D-Fructose 6-phosphate <=> L-Glutamate + D-Glucosamine 6-phosphate (R00768, EC 2.6.1.16). Catalysed by glutamine---fructose-6-phosphate transaminase (isomerizing): glmS (HPKB_1433).
- (S)-1-Pyrroline-5-carboxylate <=> L-Glutamate. (S)-1-Pyrroline-5-carboxylate + NAD+ + 2 H2O <=> L-Glutamate + NADH + H+ (R00707, EC 1.2.1.88). Catalysed by RHH-type transcriptional regulator, proline utilization regulon repressor / proline dehydrogenase / delta 1-pyrroline-5-carboxylate dehydrogenase: HPKB_0063.
- (S)-1-Pyrroline-5-carboxylate <=> L-Glutamate. (S)-1-Pyrroline-5-carboxylate + NADP+ + 2 H2O <=> L-Glutamate + NADPH + H+ (R00708, EC 1.2.1.88). Catalysed by RHH-type transcriptional regulator, proline utilization regulon repressor / proline dehydrogenase / delta 1-pyrroline-5-carboxylate dehydrogenase: HPKB_0063.
- Pyruvate => L-Alanine. L-Alanine + NAD+ + H2O <=> Pyruvate + Ammonia + NADH + H+ (R00396, EC 1.4.1.1). Catalysed by alanine dehydrogenase: ald (HPKB_1443).
- L-Aspartate <=> Oxaloacetate. L-Aspartate + 2-Oxoglutarate <=> Oxaloacetate + L-Glutamate (R00355, EC 2.6.1.1). Catalysed by aspartate aminotransferase: aspB (HPKB_0674).
- L-Asparagine => L-Aspartate. L-Asparagine + H2O <=> L-Aspartate + Ammonia (R00485, EC 3.5.1.1). Catalysed by L-asparaginase: ansB (HPKB_0626).
- L-Aspartate => Fumarate. L-Aspartate <=> Fumarate + Ammonia (R00490, EC 4.3.1.1). Catalysed by aspartate ammonia-lyase: aspA (HPKB_0695).
- L-Aspartate => N6-(1,2-Dicarboxyethyl)-AMP. GTP + IMP + L-Aspartate <=> GDP + Orthophosphate + N6-(1,2-Dicarboxyethyl)-AMP (R01135, EC 6.3.4.4). Catalysed by adenylosuccinate synthase: purA (HPKB_0265).
- N6-(1,2-Dicarboxyethyl)-AMP => Fumarate. N6-(1,2-Dicarboxyethyl)-AMP <=> Fumarate + AMP (R01083, EC 4.3.2.2). Catalysed by adenylosuccinate lyase: HPKB_1043.
- L-Aspartate => N-Carbamoyl-L-aspartate. Carbamoyl phosphate + L-Aspartate <=> Orthophosphate + N-Carbamoyl-L-aspartate (R01397, EC 2.1.3.2). Catalysed by aspartate carbamoyltransferase catalytic subunit: pyrB (HPKB_0369).
